Growth in Saccharomyces cerevisiae S288C
Subsystem of tarmod (hongzhonglu/AlphaGEM), a genome-scale metabolic model of Saccharomyces cerevisiae S288C. It holds 9 reactions.

- lipid backbone + lipid chain → lipid in the cytosol. lipid pseudoreaction - merge, no gene assigned. PMID 18687109. pseudo-reaction part of the SLIMEr formalism (PR #112); units in mg/gDWh
- 55.3 ATP + 55.3 H2O + lipid + protein + carbohydrate + RNA + DNA + cofactor + ion → 55.3 ADP + biomass + 55.3 H+ + 55.3 phosphate in the cytosol. biomass pseudoreaction, no gene assigned.
- ATP + H2O → ADP + H+ + phosphate in the cytosol. non-growth associated maintenance reaction, no gene assigned.
- 0.527012 Ala-tRNA(Ala) + 0.184592 Arg-tRNA(Arg) + 0.11682 Asn-tRNA(Asn) + 0.341731 Asp-tRNA(Asp) + 0.00758126 Cys-tRNA(Cys) + 0.12107 Gln-tRNA(Gln) + 0.34667 Glu-tRNA(Glu) + 0.333575 Gly-tRNA(Gly) + 0.0761572 His-tRNA(His) + 0.22135 Ile-tRNA(Ile) + 0.340467 Leu-tRNA(Leu) + 0.328751 Lys-tRNA(Lys) + 0.0582379 Met-tRNA(Met) + 0.153808 Phe-tRNA(Phe) + 0.189187 Pro-tRNA(Pro) + 0.212964 Ser-tRNA(Ser) + 0.219857 Thr-tRNA(Thr) + 0.0326224 Trp-tRNA(Trp) + 0.117165 Tyr-tRNA(Tyr) + 0.30394 Val-tRNA(Val) → 0.527012 tRNA(Ala) + 0.184592 tRNA(Arg) + 0.11682 tRNA(Asn) + 0.341731 tRNA(Asp) + 0.00758126 tRNA(Cys) + 0.12107 tRNA(Gln) + 0.34667 tRNA(Glu) + 0.333575 tRNA(Gly) + 0.0761572 tRNA(His) + 0.22135 tRNA(Ile) + 0.340467 tRNA(Leu) + 0.328751 tRNA(Lys) + 0.0582379 tRNA(Met) + 0.153808 tRNA(Phe) + 0.189187 tRNA(Pro) + 0.212964 tRNA(Ser) + 0.219857 tRNA(Thr) + 0.0326224 tRNA(Trp) + 0.117165 tRNA(Tyr) + 0.30394 tRNA(Val) + protein in the cytosol. protein pseudoreaction, no gene assigned.
- 0.748515 (1->3)-beta-D-glucan [ce] + 0.250092 (1->6)-beta-D-glucan [ce] + 0.361415 glycogen [cytosol] + 0.71094 mannan [cytosol] + 0.138276 trehalose [cytosol] → carbohydrate [cytosol]. carbohydrate pseudoreaction, no gene assigned.
- 0.0445348 AMP + 0.0432762 CMP + 0.0445348 GMP + 0.0579921 UMP → RNA in the cytosol. RNA pseudoreaction, no gene assigned.
- 0.0036 dAMP + 0.0024 dCMP + 0.0024 dGMP + 0.0036 dTMP → DNA in the cytosol. DNA pseudoreaction, no gene assigned.
- 0.00019 coenzyme A + 1e-05 FAD + 0.00265 NAD + 0.00015 NADH + 0.00057 NADP(+) + 0.0027 NADPH + 0.00099 riboflavin + 1.2e-06 TDP + 6.34e-05 THF + 1e-06 heme a → cofactor in the cytosol. cofactor pseudoreaction, no gene assigned. added for BiomassUpdate (PR #174)
- 3.04e-05 iron(2+) + 0.00363 potassium + 0.00397 sodium + 0.02 sulphate + 0.00129 chloride + 0.00273 Mn(2+) + 0.000748 Zn(2+) + 0.000217 Ca(2+) + 0.00124254 Mg(2+) + 0.000659 Cu2(+) → ion in the cytosol. ion pseudoreaction, no gene assigned. added for BiomassUpdate (PR #174)